Phosphatidylethanolamine Biosynthesis PE(24:0/20:5(5Z,8Z,11Z,14Z,17Z)) (SMP0015857, PW016729)

Organism: Homo sapiens
Category: Metabolic

Summary
Phosphatidylethanolamines (PE) are a class of phospholipids that incorporate a phosphoric acid headgroup into a diacylglycerol backbone. They are the second most abundant phospholipid in eukaryotic cell membranes, and contrary to phosphatidylcholine, it is concentrated with phosphatidylserine in the cell membrane's inner leaflet. In Homo sapiens, there exist two phosphatidylethanolamine biosynthesis pathways. In the visualization, all enzymes that are dark green in colour are membrane-localized. The first pathway synthesizes phosphatidylethanolamine from ethanolamine via the Kennedy pathway. First, the cytosol-localized enzyme choline/ethanolamine kinase catalyzes the conversion of choline into phosphocholine. Second, choline-phosphate cytidylyltransferase, localized to the endoplasmic reticulum membrane, catalyzes the conversion of phosphocholine to CDP-choline. Last, choline/ethanolaminephosphotransferase catalyzes phosphatidylcholine biosynthesis from CDP-choline. It requires either magnesium or manganese ions as cofactors. Phosphatidylethanolamine is also synthesized from phosphatidylserine at the mitochondrial inner membrane by phosphatidylserine decarboxylase. Phosphatidylserine, itself, is synthesized using a base-exchange reaction with phosphatidylcholine. This reaction is catalyzed by phosphatidylserine synthase which is located in the endoplasmic reticulum membrane.

Proteins
Phosphatidylserine synthase 1 (PTDSS1, P48651); Phosphatidylserine decarboxylase proenzyme (PISD, Q9UG56); Ethanolamine-phosphate cytidylyltransferase (PCYT2, Q99447); Choline/ethanolaminephosphotransferase 1 (CEPT1, Q9Y6K0); Choline kinase alpha (CHKA, P35790)

Metabolites
Adenosine diphosphate; Adenosine triphosphate; CDP-Ethanolamine; Carbon dioxide; Choline; Cytidine monophosphate; Cytidine triphosphate; DG(24:0/20:5(5Z,8Z,11Z,14Z,17Z)/0:0); Ethanolamine; Hydrogen Ion; L-Serine; O-Phosphoethanolamine; PC(24:0/20:5(5Z,8Z,11Z,14Z,17Z)); PE(24:0/20:5(5Z,8Z,11Z,14Z,17Z)); PS(24:0/20:5(5Z,8Z,11Z,14Z,17Z)); Pyrophosphate

Steps
1. L-Serine + PC(24:0/20:5(5Z,8Z,11Z,14Z,17Z)) => PS(24:0/20:5(5Z,8Z,11Z,14Z,17Z)) + Choline; catalysed by Phosphatidylserine synthase 1 (PTDSS1); EC 2.7.8.-
2. PS(24:0/20:5(5Z,8Z,11Z,14Z,17Z)) => Carbon dioxide + PE(24:0/20:5(5Z,8Z,11Z,14Z,17Z)); catalysed by Phosphatidylserine decarboxylase proenzyme (PISD)
3. Ethanolamine + Adenosine triphosphate => Adenosine diphosphate + Hydrogen Ion + O-Phosphoethanolamine; catalysed by Choline kinase alpha (CHKA); EC 2.7.1.82
4. Cytidine triphosphate + O-Phosphoethanolamine => CDP-Ethanolamine + Pyrophosphate; catalysed by Ethanolamine-phosphate cytidylyltransferase (PCYT2); EC 2.7.7.14
5. DG(24:0/20:5(5Z,8Z,11Z,14Z,17Z)/0:0) + CDP-Ethanolamine => Cytidine monophosphate + PE(24:0/20:5(5Z,8Z,11Z,14Z,17Z)); catalysed by Choline/ethanolaminephosphotransferase 1 (CEPT1)

Linked pathways
Phosphatidylcholine Biosynthesis via PC(24:0/20:5(5Z,8Z,11Z,14Z,17Z))

References
PMID 22791820, PMID 10893425, PMID 19915674, PMID 1618328, PMID 16554811, PMID 15489334, PMID 9083101, PMID 14702039